Glutathione metabolism - Bacillus amyloliquefaciens LFB112
KEGG pathway bamf00480
Organism: Bacillus amyloliquefaciens LFB112 (Prokaryotes > Bacteria > Bacilli > Bacillus)
The steps and any description are KEGG's general ones. This genome's genes are matched to them by orthology.
Class: Metabolism > Metabolism of other amino acids

Reactions:
- 5-Oxoproline => L-Glutamate. ATP + 5-Oxoproline + 2 H2O <=> ADP + Orthophosphate + L-Glutamate (R00251, EC 3.5.2.9). Catalysed by 5-oxoprolinase (ATP-hydrolysing) subunit A: U722_02180.
- Glutathione => Glutathione disulfide. Hydrogen peroxide + 2 Glutathione <=> Glutathione disulfide + 2 H2O (R00274, EC 1.11.1.9). Catalysed by glutathione peroxidase: U722_10960.
- Glutathione => Cys-Gly + L-Glutamate. Glutathione + H2O <=> Cys-Gly + L-Glutamate (R00494, EC 3.4.19.13). Catalysed by gamma-glutamyltranspeptidase / glutathione hydrolase: U722_10120, U722_17835.
- Cys-Gly => Glycine + L-Cysteine. Cys-Gly + H2O <=> L-Cysteine + Glycine (R00899, EC 3.4.11.1). Catalysed by leucyl aminopeptidase: U722_15680.
- Glutathione + L-Amino acid => (5-L-Glutamyl)-L-amino acid + Cys-Gly. Glutathione + L-Amino acid <=> Cys-Gly + (5-L-Glutamyl)-L-amino acid (R01262, EC 2.3.2.2). Catalysed by gamma-glutamyltranspeptidase / glutathione hydrolase: U722_10120, U722_17835.
- R-S-Glutathione => R-S-Cysteinylglycine + L-Glutamate. R-S-Glutathione + H2O <=> R-S-Cysteinylglycine + L-Glutamate (R03916, EC 2.3.2.2). Catalysed by gamma-glutamyltranspeptidase / glutathione hydrolase: U722_10120, U722_17835.
- R-S-Cysteinylglycine => S-Substituted L-cysteine + Glycine. R-S-Cysteinylglycine + H2O <=> S-Substituted L-cysteine + Glycine (R04951, EC 3.4.11.1). Catalysed by leucyl aminopeptidase: U722_15680.
- Glutathione <=> Cys-Gly + 5-Oxoproline (R11861, EC 4.3.2.7). Catalysed by glutathione-specific gamma-glutamylcyclotransferase: U722_07580.
- NADP+ => NADPH. Isocitrate + NADP+ <=> 2-Oxoglutarate + CO2 + NADPH + H+ (R00267, EC 1.1.1.42). Catalysed by isocitrate dehydrogenase: U722_14190.
- NADP+ => NADPH. 6-Phospho-D-gluconate + NADP+ <=> D-Ribulose 5-phosphate + CO2 + NADPH + H+ (R01528, EC 1.1.1.44). Catalysed by 6-phosphogluconate dehydrogenase: U722_12075.
- NADP+ => NADPH. beta-D-Glucose 6-phosphate + NADP+ <=> D-Glucono-1,5-lactone 6-phosphate + NADPH + H+ (R02736, EC 1.1.1.363, 1.1.1.49). Catalysed by glucose-6-phosphate 1-dehydrogenase: U722_12070.
- Putrescine => Spermidine. S-Adenosylmethioninamine + Putrescine <=> 5'-Methylthioadenosine + Spermidine (R01920, EC 2.5.1.16). Catalysed by spermidine synthase: U722_18525.
- Cadaverine => Aminopropylcadaverine. S-Adenosylmethioninamine + Cadaverine <=> 5'-Methylthioadenosine + Aminopropylcadaverine (R08359, EC 2.5.1.16). Catalysed by spermidine synthase: U722_18525.
